Cardiolipin Biosynthesis CL(i-15:0/a-21:0/25:0/a-25:0) (SMP0371055)

Organism: Homo sapiens
Category: Metabolite Pathway / Metabolic

Description
Cardiolipin (CL) is an important component of the inner mitochondrial membrane where it constitutes about 20% of the total lipid composition. It is essential for the optimal function of numerous enzymes that are involved in mitochondrial energy metabolism (Wikipedia). Cardiolipin biosynthesis occurs mainly in the mitochondria, but there also exists an alternative synthesis route for CDP-diacylglycerol that takes place in the endoplasmic reticulum. This second route may supplement this pathway. All membrane-localized enzymes are coloured dark green in the image. First, dihydroxyacetone phosphate (or glycerone phosphate) from glycolysis is used by the cytosolic enzyme glycerol-3-phosphate dehydrogenase [NAD(+)] to synthesize sn-glycerol 3-phosphate. Second, the mitochondrial outer membrane enzyme glycerol-3-phosphate acyltransferase esterifies an acyl-group to the sn-1 position of sn-glycerol 3-phosphate to form 1-acyl-sn-glycerol 3-phosphate (lysophosphatidic acid or LPA). Third, the enzyme 1-acyl-sn-glycerol-3-phosphate acyltransferase converts LPA into phosphatidic acid (PA or 1,2-diacyl-sn-glycerol 3-phosphate) by esterifying an acyl-group to the sn-2 position of the glycerol backbone. PA is then transferred to the inner mitochondrial membrane to continue cardiolipin synthesis. Fourth, magnesium-dependent phosphatidate cytidylyltransferase catalyzes the conversion of PA into CDP-diacylglycerol. Fifth, CDP-diacylglycerol--glycerol-3-phosphate 3-phosphatidyltransferase synthesizes phosphatidylglycerophosphate (PGP). Sixth, phosphatidylglycerophosphatase and protein-tyrosine phosphatase dephosphorylates PGP to form phosphatidylglycerol (PG). Last, cardiolipin synthase catalyzes the synthesis of cardiolipin by transferring a phosphatidyl group from a second CDP-diacylglycerol to PG. It requires a divalent metal cation cofactor.

Reactions among these elements
1. Dihydroxyacetone phosphate + NADH => Glycerol 3-phosphate + NAD; enzyme: Glycerol-3-phosphate dehydrogenase [NAD(+)], cytoplasmic (GPD1)
2. Isopentadecanoyl-CoA + Glycerol 3-phosphate => Coenzyme A + LysoPA(i-15:0/0:0); enzyme: Glycerol-3-phosphate acyltransferase

Proteins
Glycerol-3-phosphate dehydrogenase [NAD(+)], cytoplasmic (GPD1, P21695); 1-Acyl-sn-glycerol-3-phosphate acyltransferase epsilon (AGPAT5, Q9NUQ2); Phosphatidate cytidylyltransferase 2 (CDS2, O95674); CDP-diacylglycerol--glycerol-3-phosphate 3-phosphatidyltransferase, mitochondrial (PGS1, Q32NB8); Phosphatidylglycerophosphatase and protein-tyrosine phosphatase 1 (PTPMT1, Q8WUK0); Cardiolipin synthase (CRLS1, Q9UJA2); Glycerol-3-phosphate acyltransferase

Genes in the diagram
GPAM

Metabolites
Anteisoheneicosanoyl-CoA; CDP-DG(i-15:0/a-21:0); Coenzyme A; Cytidine monophosphate; Cytidine triphosphate; Dihydroxyacetone phosphate; Glycerol 3-phosphate; Hydrogen Ion; Isopentadecanoyl-CoA; LysoPA(i-15:0/0:0); NAD; NADH; PG(16:0/16:0); Phosphate; Pyrophosphate; Water

References
PMID 16678169, PMID 21173190, PMID 22409430, PMID 18238778, PMID 16460752, PMID 24549054, PMID 7772607, PMID 14702039, PMID 17974005